GCA_000024945.1 (dienerlab/2026_strain_course): 3,5-dichlorocatechol degradation
Organism: an organism or community that the file does not name
3 reactions and 1 gene.

1. 3-oxoadipate:NAD+ oxidoreductase (rxn02141_c0), EC 1.3.1.32
   H+ + NADH + Maleylacetate => NAD + 3-Oxoadipate  (cytosol)
   Genes: CP001820_1_1384

2. 3-oxoadipate:NADP+ oxidoreductase (rxn02142_c0), EC 1.3.1.32
   H+ + NADPH + Maleylacetate => NADP + 3-Oxoadipate  (cytosol)
   Genes: CP001820_1_1384

3. maleylacetate reductase (rxn16086_c0), EC 1.3.1.32
   H+ + NADH + 5-Methylmaleylacetate => NAD + 2-Methyl-3-oxoadipate  (cytosol)
   Genes: CP001820_1_1384